# Fatty Acid Oxidation (Octanoate) (SMP0371293)

Organism: Pseudomonas aeruginosa NCGM2.S1
Category: Metabolite Pathway / Metabolic
Propagated by homology from SMP0001038

## Summary
Fatty acid oxidation is also known as beta-oxidation. Fatty acids are an important energy source because they are anhydrous and can be reduced. Fatty acids are good sources of energy as they yield more energy than carbohydrates. The fatty acid oxidation pathway degrades fatty acids into acetyl-CoA under anaerobic and aerobic conditions. Enzymes of this pathway can process short and long chain fatty acids. The first step in the pathway is the conversion of acyl-CoA to enoyl-CoA. The pathway continues in a cycle, each turn removing two carbon atoms from the input acyl-CoA to produce acetyl-CoA. Each turn also produces NADH.